Cationic antimicrobial peptide (CAMP) resistance - Pseudomonas syringae pv. tagetis
KEGG pathway psyi01503
Organism: Pseudomonas syringae pv. tagetis (Prokaryotes > Bacteria > other Gammaproteobacteria > Pseudomonas)
Derived from the reference map by orthology, which does not show that the pathway is active here.
Class: Human Diseases > Drug resistance: antimicrobial

Interactions and regulation (reference wiring, genes placed by orthology):
  C18G peptide activates MME58_19065 [phoQ].
  MME58_19065 [phoQ] activates MME58_19070 [phoP].
  MME58_19070 [phoP] induces expression of arnB, arnC, arnA, arnD, arnT, arnE and arnF.
  MME58_16200 [prtC] inhibits LL-37.
  MME58_18445 [cpxR] induces expression of MME58_02490 [amiABC]/MME58_25975 [amiABC], MME58_20255 [degP], MME58_00995 [dsbA] and MME58_19625 [PPIA].
  MME58_14570 [acrA]/MME58_20515 [acrA] binds MME58_20520 [acrB].
  The complex of MME58_14570 [acrA]/MME58_20515 [acrA] + MME58_20520 [acrB] binds MME58_02350 [tolC]/MME58_03620 [tolC]/MME58_04630 [tolC].
  lpxA activates KDO2-lipid A.

Genes:
  MME58_19065: ATP-binding protein [K07637; EC 2.7.13.3]
  MME58_19070: response regulator [K07660]
  arnB (MME58_13990): UDP-4-amino-4-deoxy-L-arabinose aminotransferase [K07806; EC 2.6.1.87]
  arnC (MME58_13995): undecaprenyl-phosphate 4-deoxy-4-formamido-L-arabinose transferase [K10012; EC 2.4.2.53]
  arnA (MME58_14000): bifunctional UDP-4-amino-4-deoxy-L-arabinose formyltransferase/UDP-glucuronic acid oxidase ArnA [K10011; EC 2.1.2.13, 1.1.1.305]
  arnD (MME58_14005): 4-deoxy-4-formamido-L-arabinose-phosphoundecaprenol deformylase [K13014; EC 3.5.1.-]
  arnT (MME58_14010): lipid IV(A) 4-amino-4-deoxy-L-arabinosyltransferase [K07264; EC 2.4.2.43]
  arnE (MME58_14015): 4-amino-4-deoxy-L-arabinose-phosphoundecaprenol flippase subunit ArnE [K12962]
  arnF (MME58_14020): 4-amino-4-deoxy-L-arabinose-phosphoundecaprenol flippase subunit ArnF [K12963]
  MME58_07535: phosphoethanolamine--lipid A transferase [K03760; EC 2.7.8.43]
  MME58_16200: serralysin family metalloprotease [K01406; EC 3.4.24.40]
  MME58_18445: response regulator transcription factor [K07662]
  MME58_02490: N-acetylmuramoyl-L-alanine amidase [K01448; EC 3.5.1.28]
  MME58_25975: N-acetylmuramoyl-L-alanine amidase [K01448; EC 3.5.1.28]
  MME58_20255: DegQ family serine endoprotease [K04771; EC 3.4.21.107]
  MME58_00995: thiol:disulfide interchange protein DsbA/DsbL [K03673; EC 1.8.4.15]
  MME58_19625: peptidylprolyl isomerase [K03767; EC 5.2.1.8]
  MME58_14570: efflux RND transporter periplasmic adaptor subunit [K03585]
  MME58_20515: efflux RND transporter periplasmic adaptor subunit [K03585]
  MME58_20520: efflux RND transporter permease subunit [K18138]
  MME58_02350: TolC family outer membrane protein [K12340]
  MME58_03620: TolC family protein [K12340]
  MME58_04630: TolC family outer membrane protein [K12340]
  lpxA (MME58_06780): acyl-ACP--UDP-N-acetylglucosamine O-acyltransferase [K00677; EC 2.3.1.129]
  mprF (MME58_06980): bifunctional lysylphosphatidylglycerol flippase/synthetase MprF [K14205; EC 2.3.2.3]
